A KEGG organism pathway
Organism: Acidovorax sp. 1608163 (Prokaryotes > Bacteria > Betaproteobacteria > Acidovorax)
Projected from a reference pathway through KEGG orthologs, so not all of it need apply to this organism.
Only part of this genome's gene assignments is listed here.

Reaction sequence 1
Step 1: Pyruvate => (S)-2-Acetolactate. (S)-2-Acetolactate + CO2 <=> 2 Pyruvate (R00226, EC 2.2.1.6). Catalysed by acetolactate synthase I/II/III large subunit: EAG14_08655, EAG14_16775; acetolactate synthase I/III small subunit: ilvN (EAG14_08660).
Step 2: (S)-2-Acetolactate <=> 3-Hydroxy-3-methyl-2-oxobutanoic acid (R05071, EC 1.1.1.86). Catalysed by ketol-acid reductoisomerase: ilvC (EAG14_08665).
Step 3: 3-Hydroxy-3-methyl-2-oxobutanoic acid => (R)-2,3-Dihydroxy-3-methylbutanoate. (R)-2,3-Dihydroxy-3-methylbutanoate + NADP+ <=> 3-Hydroxy-3-methyl-2-oxobutanoic acid + NADPH + H+ (R04440, EC 1.1.1.86). Catalysed by ketol-acid reductoisomerase: ilvC.
* Alternative to steps 2-3: (S)-2-Acetolactate => (R)-2,3-Dihydroxy-3-methylbutanoate. (R)-2,3-Dihydroxy-3-methylbutanoate + NADP+ <=> (S)-2-Acetolactate + NADPH + H+ (R04439, EC 1.1.1.86). Catalysed by ketol-acid reductoisomerase: ilvC.
Step 4: (R)-2,3-Dihydroxy-3-methylbutanoate => 3-Methyl-2-oxobutanoic acid. (R)-2,3-Dihydroxy-3-methylbutanoate <=> 3-Methyl-2-oxobutanoic acid + H2O (R04441, EC 4.2.1.9). Catalysed by dihydroxy-acid dehydratase: EAG14_07835.
Step 5: 3-Methyl-2-oxobutanoic acid <=> L-Valine. L-Valine + 2-Oxoglutarate <=> 3-Methyl-2-oxobutanoic acid + L-Glutamate (R01214, EC 2.6.1.42). Catalysed by branched-chain amino acid aminotransferase: EAG14_20580.
Step 6: New starting compound: 2-Oxobutanoate => (S)-2-Aceto-2-hydroxybutanoate. Pyruvate + 2-Oxobutanoate <=> (S)-2-Aceto-2-hydroxybutanoate + CO2 (R08648, EC 2.2.1.6). Catalysed by acetolactate synthase I/II/III large subunit: EAG14_08655, EAG14_16775; acetolactate synthase I/III small subunit: ilvN.
Step 7: (S)-2-Aceto-2-hydroxybutanoate <=> (R)-3-Hydroxy-3-methyl-2-oxopentanoate (R05069, EC 1.1.1.86). Catalysed by ketol-acid reductoisomerase: ilvC.
Step 8: (R)-3-Hydroxy-3-methyl-2-oxopentanoate => (R)-2,3-Dihydroxy-3-methylpentanoate. (R)-2,3-Dihydroxy-3-methylpentanoate + NADP+ <=> (R)-3-Hydroxy-3-methyl-2-oxopentanoate + NADPH + H+ (R05068, EC 1.1.1.86). Catalysed by ketol-acid reductoisomerase: ilvC.
Step 9: (R)-2,3-Dihydroxy-3-methylpentanoate => (S)-3-Methyl-2-oxopentanoic acid. (R)-2,3-Dihydroxy-3-methylpentanoate <=> (S)-3-Methyl-2-oxopentanoic acid + H2O (R05070, EC 4.2.1.9). Catalysed by dihydroxy-acid dehydratase: EAG14_07835.
Step 10: (S)-3-Methyl-2-oxopentanoic acid <=> L-Isoleucine. L-Isoleucine + 2-Oxoglutarate <=> (S)-3-Methyl-2-oxopentanoic acid + L-Glutamate (R02199, EC 2.6.1.42). Catalysed by branched-chain amino acid aminotransferase: EAG14_20580.

Reaction sequence 2
Step 1: L-Aspartate => 4-Phospho-L-aspartate. ATP + L-Aspartate <=> ADP + 4-Phospho-L-aspartate (R00480, EC 2.7.2.4). Catalysed by aspartate kinase: EAG14_10630.
Step 2: 4-Phospho-L-aspartate => L-Aspartate 4-semialdehyde. L-Aspartate 4-semialdehyde + Orthophosphate + NADP+ <=> 4-Phospho-L-aspartate + NADPH + H+ (R02291, EC 1.2.1.11). Catalysed by aspartate-semialdehyde dehydrogenase: asd (EAG14_16480).
Step 3: L-Aspartate 4-semialdehyde => (2S,4S)-4-Hydroxy-2,3,4,5-tetrahydrodipicolinate. L-Aspartate 4-semialdehyde + Pyruvate <=> (2S,4S)-4-Hydroxy-2,3,4,5-tetrahydrodipicolinate + H2O (R10147, EC 4.3.3.7). Catalysed by 4-hydroxy-tetrahydrodipicolinate synthase: EAG14_05290.
Step 4: (2S,4S)-4-Hydroxy-2,3,4,5-tetrahydrodipicolinate => 2,3,4,5-Tetrahydrodipicolinate. 2,3,4,5-Tetrahydrodipicolinate + NAD+ + H2O <=> (2S,4S)-4-Hydroxy-2,3,4,5-tetrahydrodipicolinate + NADH + H+ (R04198, EC 1.17.1.8). Catalysed by 4-hydroxy-tetrahydrodipicolinate reductase: EAG14_01490. Alternatively: 2,3,4,5-Tetrahydrodipicolinate + NADP+ + H2O <=> (2S,4S)-4-Hydroxy-2,3,4,5-tetrahydrodipicolinate + NADPH + H+ (R04199, EC 1.17.1.8). Catalysed by 4-hydroxy-tetrahydrodipicolinate reductase: EAG14_01490.
Step 5: 2,3,4,5-Tetrahydrodipicolinate => N-Succinyl-2-L-amino-6-oxoheptanedioate. Succinyl-CoA + 2,3,4,5-Tetrahydrodipicolinate + H2O <=> CoA + N-Succinyl-2-L-amino-6-oxoheptanedioate (R04365, EC 2.3.1.117). Catalysed by 2,3,4,5-tetrahydropyridine-2,6-dicarboxylate N-succinyltransferase: dapD (EAG14_09985).
Step 6: N-Succinyl-2-L-amino-6-oxoheptanedioate => N-Succinyl-LL-2,6-diaminoheptanedioate. N-Succinyl-LL-2,6-diaminoheptanedioate + 2-Oxoglutarate <=> N-Succinyl-2-L-amino-6-oxoheptanedioate + L-Glutamate (R04475, EC 2.6.1.17). Catalysed by acetylornithine/N-succinyldiaminopimelate aminotransferase: EAG14_13575; N-succinyldiaminopimelate aminotransferase: EAG14_09990.
Step 7: N-Succinyl-LL-2,6-diaminoheptanedioate => LL-2,6-Diaminoheptanedioate. N-Succinyl-LL-2,6-diaminoheptanedioate + H2O <=> Succinate + LL-2,6-Diaminoheptanedioate (R02734, EC 3.5.1.18). Catalysed by succinyl-diaminopimelate desuccinylase: EAG14_09975.
Step 8: LL-2,6-Diaminoheptanedioate <=> meso-2,6-Diaminoheptanedioate (R02735, EC 5.1.1.7). Catalysed by diaminopimelate epimerase: EAG14_18240.
Step 9: meso-2,6-Diaminoheptanedioate => L-Lysine. meso-2,6-Diaminoheptanedioate <=> L-Lysine + CO2 (R00451, EC 4.1.1.20). Catalysed by diaminopimelate decarboxylase: EAG14_15975.

Reaction sequence 3
Step 1: Phosphoenolpyruvate + D-Erythrose 4-phosphate => 2-Dehydro-3-deoxy-D-arabino-heptonate 7-phosphate. Phosphoenolpyruvate + D-Erythrose 4-phosphate + H2O <=> 2-Dehydro-3-deoxy-D-arabino-heptonate 7-phosphate + Orthophosphate (R01826, EC 2.5.1.54). Catalysed by 3-deoxy-7-phosphoheptulonate synthase: EAG14_04410, EAG14_21965.
Step 2: 2-Dehydro-3-deoxy-D-arabino-heptonate 7-phosphate => 3-Dehydroquinate. 2-Dehydro-3-deoxy-D-arabino-heptonate 7-phosphate <=> 3-Dehydroquinate + Orthophosphate (R03083, EC 4.2.3.4). Catalysed by shikimate kinase / 3-dehydroquinate synthase: EAG14_03645.
Step 3: 3-Dehydroquinate => 3-Dehydroshikimate. 3-Dehydroquinate <=> 3-Dehydroshikimate + H2O (R03084, EC 4.2.1.10). Catalysed by 3-dehydroquinate dehydratase II: aroQ (EAG14_00180).
Step 4: 3-Dehydroshikimate => Shikimate. Shikimate + NADP+ <=> 3-Dehydroshikimate + NADPH + H+ (R02413, EC 1.1.1.25). Catalysed by shikimate dehydrogenase: EAG14_04360.
Step 5: Shikimate => Shikimate 3-phosphate. ATP + Shikimate <=> ADP + Shikimate 3-phosphate (R02412, EC 2.7.1.71). Catalysed by shikimate kinase: EAG14_20910; shikimate kinase / 3-dehydroquinate synthase: EAG14_03645.
Step 6: Shikimate 3-phosphate => 5-O-(1-Carboxyvinyl)-3-phosphoshikimate. Phosphoenolpyruvate + Shikimate 3-phosphate <=> Orthophosphate + 5-O-(1-Carboxyvinyl)-3-phosphoshikimate (R03460, EC 2.5.1.19). Catalysed by 3-phosphoshikimate 1-carboxyvinyltransferase: EAG14_08165.
Step 7: 5-O-(1-Carboxyvinyl)-3-phosphoshikimate => Chorismate. 5-O-(1-Carboxyvinyl)-3-phosphoshikimate <=> Chorismate + Orthophosphate (R01714, EC 4.2.3.5). Catalysed by chorismate synthase: EAG14_06005.

Reaction sequence 4 (genes listed for only part of it)
Step 1: 5-Phospho-alpha-D-ribose 1-diphosphate => 1-(5-Phospho-D-ribosyl)-ATP. 1-(5-Phospho-D-ribosyl)-ATP + Diphosphate <=> ATP + 5-Phospho-alpha-D-ribose 1-diphosphate (R01071, EC 2.4.2.17). Catalysed by ATP phosphoribosyltransferase: EAG14_03745.
Step 2: 1-(5-Phospho-D-ribosyl)-ATP => Phosphoribosyl-AMP. 1-(5-Phospho-D-ribosyl)-ATP + H2O <=> Phosphoribosyl-AMP + Diphosphate (R04035, EC 3.6.1.31). Catalysed by phosphoribosyl-ATP pyrophosphohydrolase: EAG14_17405.
Step 3: Phosphoribosyl-AMP => 5-(5-Phospho-D-ribosylaminoformimino)-1-(5-phosphoribosyl)-imidazole-4-carboxamide. Phosphoribosyl-AMP + H2O <=> 5-(5-Phospho-D-ribosylaminoformimino)-1-(5-phosphoribosyl)-imidazole-4-carboxamide (R04037, EC 3.5.4.19). Catalysed by phosphoribosyl-AMP cyclohydrolase: hisI (EAG14_17410).
Step 4: 5-(5-Phospho-D-ribosylaminoformimino)-1-(5-phosphoribosyl)-imidazole-4-carboxamide <=> N-(5'-Phospho-D-1'-ribulosylformimino)-5-amino-1-(5''-phospho-D-ribosyl)-4-imidazolecarboxamide (R04640, EC 5.3.1.16). Catalysed by phosphoribosylformimino-5-aminoimidazole carboxamide ribotide isomerase: hisA (EAG14_17485).
Step 5: N-(5'-Phospho-D-1'-ribulosylformimino)-5-amino-1-(5''-phospho-D-ribosyl)-4-imidazolecarboxamide => D-erythro-1-(Imidazol-4-yl)glycerol 3-phosphate. N-(5'-Phospho-D-1'-ribulosylformimino)-5-amino-1-(5''-phospho-D-ribosyl)-4-imidazolecarboxamide + L-Glutamine <=> D-erythro-1-(Imidazol-4-yl)glycerol 3-phosphate + 1-(5'-Phosphoribosyl)-5-amino-4-imidazolecarboxamide + L-Glutamate (R04558, EC 4.3.2.10). Catalysed by imidazole glycerol-phosphate synthase subunit HisF: hisF (EAG14_17415); imidazole glycerol-phosphate synthase subunit HisH: hisH (EAG14_17490).
Step 6: D-erythro-1-(Imidazol-4-yl)glycerol 3-phosphate => 3-(Imidazol-4-yl)-2-oxopropyl phosphate. D-erythro-1-(Imidazol-4-yl)glycerol 3-phosphate <=> 3-(Imidazol-4-yl)-2-oxopropyl phosphate + H2O (R03457, EC 4.2.1.19). Catalysed by imidazoleglycerol-phosphate dehydratase: hisB (EAG14_17495).
Step 7: 3-(Imidazol-4-yl)-2-oxopropyl phosphate => L-Histidinol phosphate. L-Histidinol phosphate + 2-Oxoglutarate <=> 3-(Imidazol-4-yl)-2-oxopropyl phosphate + L-Glutamate (R03243, EC 2.6.1.9). Catalysed by histidinol-phosphate aminotransferase: EAG14_08325, EAG14_17500.
Step 8: L-Histidinol phosphate => L-Histidinol. Reaction R03013.
Step 9: L-Histidinol => L-Histidinal. L-Histidinol + NAD+ <=> L-Histidinal + NADH + H+ (R03012, EC 1.1.1.23). Catalysed by histidinol dehydrogenase: hisD (EAG14_03750).
Step 10: L-Histidinal => L-Histidine. L-Histidinal + H2O + NAD+ <=> L-Histidine + NADH + H+ (R01163, EC 1.1.1.23). Catalysed by histidinol dehydrogenase: hisD.

Reaction sequence 5
Step 1: Glycerone phosphate <=> D-Glyceraldehyde 3-phosphate. D-Glyceraldehyde 3-phosphate <=> Glycerone phosphate (R01015, EC 5.3.1.1). Catalysed by triosephosphate isomerase (TIM): EAG14_04955.
Step 2: D-Glyceraldehyde 3-phosphate <=> 3-Phospho-D-glyceroyl phosphate. D-Glyceraldehyde 3-phosphate + Orthophosphate + NAD+ <=> 3-Phospho-D-glyceroyl phosphate + NADH + H+ (R01061, EC 1.2.1.12). Catalysed by glyceraldehyde 3-phosphate dehydrogenase (phosphorylating): gap (EAG14_01285).
Step 3: 3-Phospho-D-glyceroyl phosphate <=> 3-Phospho-D-glycerate. ATP + 3-Phospho-D-glycerate <=> ADP + 3-Phospho-D-glyceroyl phosphate (R01512, EC 2.7.2.3). Catalysed by phosphoglycerate kinase: EAG14_00390.
Step 4: 3-Phospho-D-glycerate <=> 2-Phospho-D-glycerate. 2-Phospho-D-glycerate <=> 3-Phospho-D-glycerate (R01518, EC 5.4.2.11). Catalysed by 2,3-bisphosphoglycerate-dependent phosphoglycerate mutase: EAG14_15950; 2,3-bisphosphoglycerate-dependent phosphoglycerate mutase: EAG14_15635, EAG14_19075.
Step 5: 2-Phospho-D-glycerate <=> Phosphoenolpyruvate. 2-Phospho-D-glycerate <=> Phosphoenolpyruvate + H2O (R00658, EC 4.2.1.11). Catalysed by enolase 1/2/3: EAG14_05225.
Step 6: Phosphoenolpyruvate => Pyruvate. ATP + Pyruvate <=> ADP + Phosphoenolpyruvate (R00200, EC 2.7.1.40). Catalysed by pyruvate kinase: pyk (EAG14_01315).

Reaction sequence 6
Step 1: L-Aspartate => 4-Phospho-L-aspartate. Reaction R00480 (EAG14_10630), as in step 1 of reaction sequence 2.
Step 2: 4-Phospho-L-aspartate => L-Aspartate 4-semialdehyde. Reaction R02291 (asd), as in step 2 of reaction sequence 2.
Step 3: L-Aspartate 4-semialdehyde => L-Homoserine. L-Homoserine + NAD+ <=> L-Aspartate 4-semialdehyde + NADH + H+ (R01773, EC 1.1.1.3). Catalysed by homoserine dehydrogenase: EAG14_16370, EAG14_22070. Alternatively: L-Homoserine + NADP+ <=> L-Aspartate 4-semialdehyde + NADPH + H+ (R01775, EC 1.1.1.3). Catalysed by homoserine dehydrogenase: EAG14_16370, EAG14_22070.
Step 4: L-Homoserine => O-Phospho-L-homoserine. ATP + L-Homoserine <=> ADP + O-Phospho-L-homoserine (R01771, EC 2.7.1.39). Catalysed by homoserine kinase type II: EAG14_15865.
Step 5: O-Phospho-L-homoserine => L-Threonine. O-Phospho-L-homoserine + H2O <=> L-Threonine + Orthophosphate (R01466, EC 4.2.3.1). Catalysed by threonine synthase: EAG14_16365.

Reaction sequence 7
Step 1: L-Glutamate => N-Acetyl-L-glutamate. Acetyl-CoA + L-Glutamate <=> CoA + N-Acetyl-L-glutamate (R00259, EC 2.3.1.1). Catalysed by glutamate N-acetyltransferase / amino-acid N-acetyltransferase: argJ (EAG14_17305); amino-acid N-acetyltransferase: EAG14_11280.
Step 2: N-Acetyl-L-glutamate => N-Acetyl-L-glutamate 5-phosphate. ATP + N-Acetyl-L-glutamate <=> ADP + N-Acetyl-L-glutamate 5-phosphate (R02649, EC 2.7.2.8). Catalysed by acetylglutamate kinase: argB (EAG14_18585).
Step 3: N-Acetyl-L-glutamate 5-phosphate => N-Acetyl-L-glutamate 5-semialdehyde. N-Acetyl-L-glutamate 5-semialdehyde + Orthophosphate + NADP+ <=> N-Acetyl-L-glutamate 5-phosphate + NADPH + H+ (R03443, EC 1.2.1.38). Catalysed by N-acetyl-gamma-glutamyl-phosphate reductase: argC (EAG14_22435).
Step 4: N-Acetyl-L-glutamate 5-semialdehyde => N-Acetylornithine. N-Acetylornithine + 2-Oxoglutarate <=> N-Acetyl-L-glutamate 5-semialdehyde + L-Glutamate (R02283, EC 2.6.1.11). Catalysed by acetylornithine/N-succinyldiaminopimelate aminotransferase: EAG14_13575.
Step 5: N-Acetylornithine => L-Ornithine. N-Acetylornithine + L-Glutamate <=> L-Ornithine + N-Acetyl-L-glutamate (R02282, EC 2.3.1.35). Catalysed by glutamate N-acetyltransferase / amino-acid N-acetyltransferase: argJ.

Reaction sequence 8
Step 1: D-Fructose 6-phosphate + D-Glyceraldehyde 3-phosphate <=> D-Erythrose 4-phosphate + D-Xylulose 5-phosphate (R01067, EC 2.2.1.1). Catalysed by transketolase: tkt (EAG14_01290), EAG14_17725, EAG14_17730.
Step 2: D-Erythrose 4-phosphate + D-Fructose 6-phosphate <=> Sedoheptulose 7-phosphate + D-Glyceraldehyde 3-phosphate. Sedoheptulose 7-phosphate + D-Glyceraldehyde 3-phosphate <=> D-Erythrose 4-phosphate + D-Fructose 6-phosphate (R08575, EC 2.2.1.2). Catalysed by transaldolase: tal (EAG14_17915).
Step 3: Sedoheptulose 7-phosphate + D-Glyceraldehyde 3-phosphate <=> D-Ribose 5-phosphate + D-Xylulose 5-phosphate (R01641, EC 2.2.1.1). Catalysed by transketolase: tkt, EAG14_17725, EAG14_17730.
Step 4: D-Xylulose 5-phosphate <=> D-Ribulose 5-phosphate. D-Ribulose 5-phosphate <=> D-Xylulose 5-phosphate (R01529, EC 5.1.3.1). Catalysed by ribulose-phosphate 3-epimerase: EAG14_01870.
Step 5: D-Ribulose 5-phosphate <=> D-Ribose 5-phosphate. D-Ribose 5-phosphate <=> D-Ribulose 5-phosphate (R01056, EC 5.3.1.6). Catalysed by ribose 5-phosphate isomerase A: rpiA (EAG14_10690).

Reaction sequence 9
Step 1: 3-Phospho-D-glycerate <=> 3-Phosphonooxypyruvate. 3-Phospho-D-glycerate + NAD+ <=> 3-Phosphonooxypyruvate + NADH + H+ (R01513, EC 1.1.1.95). Catalysed by D-3-phosphoglycerate dehydrogenase / 2-oxoglutarate reductase: EAG14_03530, EAG14_09430, EAG14_12905, EAG14_17145.
Step 2: 3-Phosphonooxypyruvate <=> O-Phospho-L-serine. O-Phospho-L-serine + 2-Oxoglutarate <=> 3-Phosphonooxypyruvate + L-Glutamate (R04173, EC 2.6.1.52). Catalysed by phosphoserine aminotransferase: serC (EAG14_08180).
Step 3: O-Phospho-L-serine => L-Serine. O-Phospho-L-serine + H2O <=> L-Serine + Orthophosphate (R00582, EC 3.1.3.3). Catalysed by phosphoserine phosphatase: serB (EAG14_08460).

Reaction sequence 10
Step 1: Chorismate <=> Prephenate (R01715, EC 5.4.99.5). Catalysed by chorismate mutase / prephenate dehydratase: pheA (EAG14_08175).
Step 2: Prephenate => Phenylpyruvate. Prephenate <=> Phenylpyruvate + H2O + CO2 (R01373, EC 4.2.1.51, 4.2.1.91). Catalysed by cyclohexadienyl dehydratase: EAG14_12045; chorismate mutase / prephenate dehydratase: pheA.
Step 3: Phenylpyruvate => L-Phenylalanine. L-Phenylalanine + 2-Oxoglutarate <=> Phenylpyruvate + L-Glutamate (R00694, EC 2.6.1.1, 2.6.1.57, 2.6.1.9). Catalysed by aspartate aminotransferase: EAG14_16780; histidinol-phosphate aminotransferase: EAG14_08325, EAG14_17500; aromatic-amino-acid transaminase: EAG14_10780.

Reaction sequence 11
Step 1: Chorismate => Prephenate. Reaction R01715 (pheA), as in step 1 of reaction sequence 10.
Step 2: Prephenate => 3-(4-Hydroxyphenyl)pyruvate. Prephenate + NAD+ <=> 3-(4-Hydroxyphenyl)pyruvate + CO2 + NADH + H+ (R01728, EC 1.3.1.12). Catalysed by prephenate dehydrogenase: EAG14_08170.
Step 3: 3-(4-Hydroxyphenyl)pyruvate => L-Tyrosine. L-Tyrosine + 2-Oxoglutarate <=> 3-(4-Hydroxyphenyl)pyruvate + L-Glutamate (R00734, EC 2.6.1.1, 2.6.1.57, 2.6.1.9). Catalysed by aspartate aminotransferase: EAG14_16780; histidinol-phosphate aminotransferase: EAG14_08325, EAG14_17500; aromatic-amino-acid transaminase: EAG14_10780.

Reaction sequence 12
Step 1: Oxaloacetate + Acetyl-CoA => Citrate. Citrate + CoA <=> Acetyl-CoA + H2O + Oxaloacetate (R00351, EC 2.3.3.1, 2.3.3.5). Catalysed by citrate synthase: EAG14_12305; 2-methylcitrate synthase: EAG14_15305.
Step 2: Citrate => Isocitrate. Citrate <=> cis-Aconitate + H2O (R01325, EC 4.2.1.3). Catalysed by aconitate hydratase: EAG14_13735; aconitate hydratase 2 / 2-methylisocitrate dehydratase: acnB (EAG14_12255). Then: Isocitrate <=> cis-Aconitate + H2O (R01900, EC 4.2.1.3). Catalysed by aconitate hydratase: EAG14_13735; aconitate hydratase 2 / 2-methylisocitrate dehydratase: acnB. Alternatively: Citrate <=> Isocitrate (R01324, EC 4.2.1.3). Catalysed by aconitate hydratase: EAG14_13735; aconitate hydratase 2 / 2-methylisocitrate dehydratase: acnB.
Step 3: Isocitrate => 2-Oxoglutarate. Isocitrate + NADP+ <=> Oxalosuccinate + NADPH + H+ (R01899, EC 1.1.1.42). Catalysed by isocitrate dehydrogenase: EAG14_09490, EAG14_21135. Then: Oxalosuccinate <=> 2-Oxoglutarate + CO2 (R00268, EC 1.1.1.42). Catalysed by isocitrate dehydrogenase: EAG14_09490, EAG14_21135. Alternatively: Isocitrate + NADP+ <=> 2-Oxoglutarate + CO2 + NADPH + H+ (R00267, EC 1.1.1.42). Catalysed by isocitrate dehydrogenase: EAG14_09490, EAG14_21135.

Reaction sequence 13
Step 1: L-Glutamate => L-Glutamyl 5-phosphate. ATP + L-Glutamate <=> ADP + L-Glutamyl 5-phosphate (R00239, EC 2.7.2.11). Catalysed by glutamate 5-kinase: EAG14_17240.
Step 2: L-Glutamyl 5-phosphate => L-Glutamate 5-semialdehyde. L-Glutamate 5-semialdehyde + Orthophosphate + NADP+ <=> L-Glutamyl 5-phosphate + NADPH + H+ (R03313, EC 1.2.1.41). Catalysed by glutamate-5-semialdehyde dehydrogenase: EAG14_01590.
Step 3: L-Glutamate 5-semialdehyde => (S)-1-Pyrroline-5-carboxylate. L-Glutamate 5-semialdehyde <=> (S)-1-Pyrroline-5-carboxylate + H2O (R03314). Non-enzymatic.
Step 4: (S)-1-Pyrroline-5-carboxylate => L-Proline. L-Proline + NADP+ <=> (S)-1-Pyrroline-5-carboxylate + NADPH + H+ (R01251, EC 1.5.1.2). Catalysed by pyrroline-5-carboxylate reductase: EAG14_02040.

Reaction sequence 14
Step 1: Carbamoyl phosphate + L-Ornithine => L-Citrulline. Carbamoyl phosphate + L-Ornithine <=> Orthophosphate + L-Citrulline (R01398, EC 2.1.3.3). Catalysed by ornithine carbamoyltransferase: argF (EAG14_13580), EAG14_13715.
Step 2: L-Citrulline + L-Aspartate => N-(L-Arginino)succinate. ATP + L-Citrulline + L-Aspartate <=> AMP + Diphosphate + N-(L-Arginino)succinate (R01954, EC 6.3.4.5). Catalysed by argininosuccinate synthase: EAG14_07375.
Step 3: N-(L-Arginino)succinate => L-Arginine + Fumarate. N-(L-Arginino)succinate <=> Fumarate + L-Arginine (R01086, EC 4.3.2.1). Catalysed by argininosuccinate lyase: argH (EAG14_16950).

Reaction sequence 15
Step 1: L-Serine => O-Acetyl-L-serine. L-Serine + Acetyl-CoA <=> O-Acetyl-L-serine + CoA (R00586, EC 2.3.1.30). Catalysed by serine O-acetyltransferase: EAG14_04180, cysE (EAG14_12935).
Step 2: O-Acetyl-L-serine + Hydrogen sulfide => L-Cysteine. O-Acetyl-L-serine + Hydrogen sulfide <=> L-Cysteine + Acetate (R00897, EC 2.5.1.47). Catalysed by cysteine synthase: EAG14_05060, cysK (EAG14_18330).

Reaction sequence 16 (genes listed for only part of it)
Step 1: L-Aspartate => 4-Phospho-L-aspartate. Reaction R00480 (EAG14_10630), as in step 1 of reaction sequence 2.
Step 2: 4-Phospho-L-aspartate => L-Aspartate 4-semialdehyde. Reaction R02291 (asd), as in step 2 of reaction sequence 2.
Step 3: L-Aspartate 4-semialdehyde => L-Homoserine. Reaction R01773 (EAG14_16370, EAG14_22070), as in step 3 of reaction sequence 6. Alternatively: Reaction R01775 (EAG14_16370, EAG14_22070), as in step 3 of reaction sequence 6.
Step 4: L-Homoserine => O-Succinyl-L-homoserine. Succinyl-CoA + L-Homoserine <=> CoA + O-Succinyl-L-homoserine (R01777, EC 2.3.1.46). Catalysed by homoserine O-acetyltransferase/O-succinyltransferase: EAG14_00640, EAG14_14115.
Step 5: O-Succinyl-L-homoserine => L-Cystathionine. Reaction R03260.
Step 6: From the product of step 3: L-Homoserine => O-Phospho-L-homoserine. Reaction R01771 (EAG14_15865), as in step 4 of reaction sequence 6.
Step 7: O-Phospho-L-homoserine => L-Cystathionine. Reaction R13363.
Step 8: L-Cystathionine => L-Homocysteine. L-Cystathionine + H2O <=> L-Homocysteine + Ammonia + Pyruvate (R01286, EC 4.4.1.13). Catalysed by cysteine-S-conjugate beta-lyase: EAG14_10970.
Step 9: L-Homocysteine => L-Methionine. 5-Methyltetrahydrofolate + L-Homocysteine <=> Tetrahydrofolate + L-Methionine (R00946, EC 2.1.1.13). Catalysed by 5-methyltetrahydrofolate--homocysteine methyltransferase: EAG14_20975, EAG14_21110. Alternatively: 5-Methyltetrahydropteroyltri-L-glutamate + L-Homocysteine <=> Tetrahydropteroyltri-L-glutamate + L-Methionine (R04405, EC 2.1.1.14). Catalysed by 5-methyltetrahydropteroyltriglutamate--homocysteine methyltransferase: EAG14_09620.

Reaction sequence 17
Step 1: Chorismate => Anthranilate. Chorismate + Ammonia <=> Anthranilate + Pyruvate + H2O (R00985, EC 4.1.3.27). Catalysed by anthranilate synthase component I: EAG14_01920; anthranilate synthase component II: EAG14_01930. Alternatively: Chorismate + L-Glutamine <=> Anthranilate + Pyruvate + L-Glutamate (R00986, EC 4.1.3.27). Catalysed by anthranilate synthase component I: EAG14_01920; anthranilate synthase component II: EAG14_01930.
Step 2: Anthranilate => N-(5-Phospho-D-ribosyl)anthranilate. N-(5-Phospho-D-ribosyl)anthranilate + Diphosphate <=> Anthranilate + 5-Phospho-alpha-D-ribose 1-diphosphate (R01073, EC 2.4.2.18). Catalysed by anthranilate phosphoribosyltransferase: trpD (EAG14_01940).
Step 3: N-(5-Phospho-D-ribosyl)anthranilate <=> 1-(2-Carboxyphenylamino)-1-deoxy-D-ribulose 5-phosphate (R03509, EC 5.3.1.24). Catalysed by phosphoribosylanthranilate isomerase: EAG14_16495.
Step 4: 1-(2-Carboxyphenylamino)-1-deoxy-D-ribulose 5-phosphate => Indoleglycerol phosphate. 1-(2-Carboxyphenylamino)-1-deoxy-D-ribulose 5-phosphate <=> Indoleglycerol phosphate + CO2 + H2O (R03508, EC 4.1.1.48). Catalysed by indole-3-glycerol phosphate synthase: trpC (EAG14_01950).
Step 5: Indoleglycerol phosphate => L-Tryptophan. L-Serine + Indoleglycerol phosphate <=> L-Tryptophan + D-Glyceraldehyde 3-phosphate + H2O (R02722, EC 4.2.1.20). Catalysed by tryptophan synthase alpha chain: EAG14_16505.

Reaction sequence 18 (genes listed for only part of it)
Step 1: Pyruvate => (R)-2-Methylmalate. Reaction R07399.
Step 2: (R)-2-Methylmalate => 2-Methylmaleate. (R)-2-Methylmalate <=> 2-Methylmaleate + H2O (R03896, EC 4.2.1.35). Catalysed by 3-isopropylmalate/(R)-2-methylmalate dehydratase large subunit: leuC (EAG14_06805), leuC (EAG14_16460); 3-isopropylmalate/(R)-2-methylmalate dehydratase small subunit: leuD (EAG14_06810), leuD (EAG14_16470).
Step 3: 2-Methylmaleate => D-erythro-3-Methylmalate. 2-Methylmaleate + H2O <=> D-erythro-3-Methylmalate (R03898, EC 4.2.1.35). Catalysed by 3-isopropylmalate/(R)-2-methylmalate dehydratase large subunit: leuC; 3-isopropylmalate/(R)-2-methylmalate dehydratase small subunit: leuD.
Step 4: D-erythro-3-Methylmalate => 2-Oxobutanoate. 2-Oxobutanoate + CO2 + NADH + H+ <=> D-erythro-3-Methylmalate + NAD+ (R00994, EC 1.1.1.85). Catalysed by 3-isopropylmalate dehydrogenase: leuB (EAG14_16475).

Reaction sequence 19 (genes listed for only part of it)
Step 1: D-Ribulose 5-phosphate + Formaldehyde <=> D-arabino-Hex-3-ulose 6-phosphate. Reaction R05338.
Step 2: D-arabino-Hex-3-ulose 6-phosphate <=> D-Fructose 6-phosphate. Reaction R05339.
Step 3: D-Fructose 6-phosphate <=> D-Fructose 1,6-bisphosphate. ATP + D-Fructose 6-phosphate <=> ADP + D-Fructose 1,6-bisphosphate (R00756, EC 2.7.1.11). Catalysed by 6-phosphofructokinase 2: EAG14_01975.
Step 4: D-Fructose 1,6-bisphosphate <=> D-Glyceraldehyde 3-phosphate. D-Fructose 1,6-bisphosphate <=> Glycerone phosphate + D-Glyceraldehyde 3-phosphate (R01068, EC 4.1.2.13). Catalysed by fructose-bisphosphate aldolase, class II: EAG14_01340.

Further reactions
* L-Threonine => 2-Oxobutanoate. L-Threonine <=> 2-Oxobutanoate + Ammonia (R00996, EC 4.3.1.19). Catalysed by threonine dehydratase: EAG14_02570, EAG14_15400, ilvA (EAG14_18010), EAG14_21165.
* L-Methionine => S-Adenosyl-L-methionine. Orthophosphate + Diphosphate + S-Adenosyl-L-methionine <=> ATP + L-Methionine + H2O (R00177, EC 2.5.1.6). Catalysed by S-adenosylmethionine synthetase: EAG14_17560.
* S-Adenosyl-L-homocysteine => S-Ribosyl-L-homocysteine. S-Adenosyl-L-homocysteine + H2O <=> S-Ribosyl-L-homocysteine + Adenine (R00194, EC 3.2.2.9). Catalysed by adenosylhomocysteine nucleosidase: EAG14_01375, EAG14_09240.
* L-Arginine => L-Ornithine + Urea. L-Arginine + H2O <=> L-Ornithine + Urea (R00551, EC 3.5.3.1). Catalysed by arginase: rocF (EAG14_01565).
* Prephenate => L-Arogenate. Oxaloacetate + L-Arogenate <=> L-Aspartate + Prephenate (R01731, EC 2.6.1.57). Catalysed by aromatic-amino-acid transaminase: EAG14_10780.
* L-Arogenate => L-Phenylalanine. L-Arogenate <=> L-Phenylalanine + H2O + CO2 (R00691, EC 4.2.1.51, 4.2.1.91). Catalysed by cyclohexadienyl dehydratase: EAG14_12045; chorismate mutase / prephenate dehydratase: pheA.
* D-Ribose 5-phosphate => 5-Phospho-alpha-D-ribose 1-diphosphate. ATP + D-Ribose 5-phosphate <=> AMP + 5-Phospho-alpha-D-ribose 1-diphosphate (R01049, EC 2.7.6.1). Catalysed by ribose-phosphate pyrophosphokinase: EAG14_15555.
* 3-Methyl-2-oxobutanoic acid => alpha-Isopropylmalate. alpha-Isopropylmalate + CoA <=> Acetyl-CoA + 3-Methyl-2-oxobutanoic acid + H2O (R01213, EC 2.3.3.13). Catalysed by 2-isopropylmalate synthase: EAG14_08675, leuA (EAG14_21975).
* alpha-Isopropylmalate => (2R,3S)-3-Isopropylmalate. (2R,3S)-3-Isopropylmalate <=> alpha-Isopropylmalate (R10170, EC 4.2.1.33). Catalysed by 3-isopropylmalate/(R)-2-methylmalate dehydratase large subunit: leuC; 3-isopropylmalate/(R)-2-methylmalate dehydratase small subunit: leuD.
* (2R,3S)-3-Isopropylmalate => 4-Methyl-2-oxopentanoate. (2R,3S)-3-Isopropylmalate + NAD+ <=> 4-Methyl-2-oxopentanoate + CO2 + NADH + H+ (R10052, EC 1.1.1.85). Catalysed by 3-isopropylmalate dehydrogenase: leuB.
* L-Aspartate <=> Oxaloacetate. L-Aspartate + 2-Oxoglutarate <=> Oxaloacetate + L-Glutamate (R00355, EC 2.6.1.1). Catalysed by aspartate aminotransferase: EAG14_16780.
* L-Glutamate => L-Glutamine. ATP + L-Glutamate + Ammonia <=> ADP + Orthophosphate + L-Glutamine (R00253, EC 6.3.1.2). Catalysed by glutamine synthetase: glnA (EAG14_05815).
* L-Glutamine => L-Glutamate. 2 L-Glutamate + NADP+ <=> L-Glutamine + 2-Oxoglutarate + NADPH + H+ (R00114, EC 1.4.1.13). Catalysed by glutamate synthase (NADPH) large chain: EAG14_03670; glutamate synthase (NADPH) small chain: EAG14_03675.
* L-Threonine <=> Glycine. L-Threonine <=> Glycine + Acetaldehyde (R00751, EC 4.1.2.48). Catalysed by threonine aldolase: EAG14_19740.
* Glycine <=> L-Serine. 5,10-Methylenetetrahydrofolate + Glycine + H2O <=> Tetrahydrofolate + L-Serine (R00945, EC 2.1.2.1). Catalysed by glycine hydroxymethyltransferase: EAG14_06025.
* L-Serine => Pyruvate. L-Serine <=> Pyruvate + Ammonia (R00220, EC 4.3.1.17, 4.3.1.19). Catalysed by L-serine dehydratase: EAG14_07720; threonine dehydratase: EAG14_02570, EAG14_15400, ilvA, EAG14_21165.
* L-Ornithine => L-Proline. L-Ornithine <=> L-Proline + Ammonia (R00671, EC 4.3.1.12). Catalysed by ornithine cyclodeaminase: EAG14_03255.
* 2-Oxoglutarate <=> L-Glutamate. L-Alanine + 2-Oxoglutarate <=> Pyruvate + L-Glutamate (R00258, EC 2.6.1.2). Catalysed by alanine-synthesizing transaminase: EAG14_16385.
* (S)-1-Pyrroline-5-carboxylate => L-Proline. L-Proline + NAD+ <=> (S)-1-Pyrroline-5-carboxylate + NADH + H+ (R01248, EC 1.5.1.2). Catalysed by pyrroline-5-carboxylate reductase: EAG14_02040.
* O-Phospho-L-serine => L-Cysteine. O-Phospho-L-serine + Hydrogen sulfide <=> L-Cysteine + Orthophosphate (R07274, EC 2.5.1.47). Catalysed by cysteine synthase: EAG14_05060, cysK.
* L-Phenylalanine => L-Tyrosine. Tetrahydrobiopterin + L-Phenylalanine + Oxygen <=> Dihydrobiopterin + L-Tyrosine + H2O (R01795, EC 1.14.16.1). Catalysed by phenylalanine-4-hydroxylase: EAG14_18880.
* O-Acetyl-L-serine => S-Sulfo-L-cysteine. O-Acetyl-L-serine + Thiosulfate <=> S-Sulfo-L-cysteine + Acetate (R03132, EC 2.5.1.144). Catalysed by S-sulfo-L-cysteine synthase (O-acetyl-L-serine-dependent): cysM (EAG14_06685).
* L-Histidinol => L-Histidine. L-Histidinol + 2 NAD+ + H2O <=> L-Histidine + 2 NADH + 2 H+ (R01158, EC 1.1.1.23). Catalysed by histidinol dehydrogenase: hisD.
* L-Leucine <=> 4-Methyl-2-oxopentanoate. L-Leucine + 2-Oxoglutarate <=> 4-Methyl-2-oxopentanoate + L-Glutamate (R01090, EC 2.6.1.42). Catalysed by branched-chain amino acid aminotransferase: EAG14_20580.

Name of this pathway: Biosynthesis of amino acids - Acidovorax sp. 1608163
KEGG pathway acio01230
Class: Pathway map

This map presents a modular architecture of the biosynthesis pathways of twenty amino acids, which may be viewed as consisting of the core part and its extensions. The core part is the KEGG module for conversion of three-carbon compounds from glyceraldehyde-3P to pyruvate, together with the pathways around serine and glycine. This KEGG module is the most conserved one in the KEGG MODULE database and is found in almost all the completely sequenced genomes. The extensions are the pathways containing the reaction modules RM001, RM033, RM032, and RM002 for biosynthesis of branched-chain amino acids (left) and basic amino acids (bottom), and the pathways for biosynthesis of histidine and aromatic amino acids (top right). It is interesting to note that the so-called essential amino acids that cannot be synthesized in human and other organisms generally appear in these extensions. Furthermore, the bottom extension of basic amino acids appears to be most divergent containing multiple pathways for lysine biosynthesis and multiple gene sets for arginine biosynthesis.

Modules complete in this genome
* Valine/isoleucine biosynthesis, pyruvate => valine / 2-oxobutanoate => isoleucine (M00019)
* Serine biosynthesis, glycerate-3P => serine (M00020)
* Cysteine biosynthesis, serine => cysteine (M00021)
* Shikimate pathway, phosphoenolpyruvate + erythrose-4P => chorismate (M00022)
* Phenylalanine biosynthesis, chorismate => phenylpyruvate => phenylalanine (M00024)
* Tyrosine biosynthesis, chorismate => HPP => tyrosine (M00025)
* Histidine biosynthesis, PRPP => histidine (M00026)
* Ornithine biosynthesis, glutamate => ornithine (M00028)
* Citrate cycle, first carbon oxidation, oxaloacetate => 2-oxoglutarate (M00010)
* Glycolysis, core module involving three-carbon compounds (M00002)
* PRPP biosynthesis, ribose-5P => PRPP (M00005)
* Pentose phosphate pathway, non-oxidative phase, fructose-6P => ribose-5P (M00007)
* Proline biosynthesis, glutamate => proline (M00015)
* Lysine biosynthesis, succinyl-DAP pathway, aspartate => lysine (M00016)
* Threonine biosynthesis, aspartate => homoserine => threonine (M00018)
* Isoleucine biosynthesis, threonine => 2-oxobutanoate => isoleucine (M00570)
* Leucine biosynthesis, 2-oxoisovalerate => 2-oxoisocaproate (M00432)
* Arginine biosynthesis, ornithine => arginine (M00844)
